One subsystem of AGORA2 Staphylococcus epidermidis VCU041, a genome-scale metabolic model of Staphylococcus epidermidis VCU041, version 2.01: 5 reactions and 5 genes.

1. beta-fructofuranosidase, EC 3.2.1.26
   H2O + Sucrose 6-phosphate => D-Fructose + D-Glucose 6-phosphate  (cytosol)

2. 3 phospho D glyceroyl phosphate alpha D glucose 1 phosphate 6 phosphotransferase
   3-Phospho-D-glyceroyl phosphate + D-Glucose 1-phosphate <=> 3-Phospho-D-glycerate + Alpha-D-Glucose 1,6-bisphosphate  (cytosol)
   Genes: SEVCU041_RS10555

3. Alpha-Glucosidase, EC 3.2.1.20
   H2O + Maltose => 2 D-glucose  (cytosol)
   Genes: EQW00_RS06725 or SEVCU041_RS01115

4. Sucrose:sucrose 1F-beta-D-fructosyltransferase
   2 Sucrose <=> 1F-beta-D-Fructosylsucrose + D-glucose  (cytosol)
   Genes: EQW00_RS04735 or SEVCU041_RS00520

5. maltose-6-phosphate hydrolase, EC 3.2.1.122
   H2O + Maltose 6-phosphate => D-Glucose 6-phosphate + D-glucose  (cytosol)

Genes: SEVCU041_RS10555, EQW00_RS06725, SEVCU041_RS01115, EQW00_RS04735, SEVCU041_RS00520

Subsystem: Starch and sucrose metabolism